EMBL GEMs Clostridium beijerinckii NCIMB 14988: Membrane Lipid Metabolism
Organism: Clostridium beijerinckii NCIMB 14988
45 reactions and 19 genes.
The model file names no subsystems; reactions are grouped by the subsystem or pathway that their identifiers have in BiGG, VMH, KEGG or MetaCyc, so a group may be only a fragment of its pathway.

- 2 Acetyl-CoA <=> Acetoacetyl-CoA + Coenzyme A in the cytosol. Acetyl-CoA C-acetyltransferase (EC 2.3.1.9), encoded by KDJ94_RS02365.
- Acetoacetyl-CoA + H+ + Nicotinamide adenine dinucleotide - reduced <=> (S)-3-Hydroxybutanoyl-CoA + Nicotinamide adenine dinucleotide in the cytosol. 3-hydroxyacyl-CoA dehydrogenase (acetoacetyl-CoA) (EC 1.1.1.35), encoded by KDJ94_RS01805 or WP_041901160.1.
- (S)-3-Hydroxybutanoyl-CoA <=> Crotonoyl-CoA + H2O in the cytosol. 3-hydroxyacyl-CoA dehydratase (3-hydroxybutanoyl-CoA) (EC 4.2.1.55), encoded by WP_023975140.1 or WP_041893664.1 or WP_041897328.1 or WP_041900048.1.
- Butanoyl-CoA + Flavin adenine dinucleotide oxidized <=> Crotonoyl-CoA + Flavin adenine dinucleotide reduced in the cytosol. Acyl-CoA dehydrogenase (butanoyl-CoA) (EC 1.3.99.3), encoded by WP_081098912.1.
- (S)-3-Hydroxybutanoyl-CoA + Nicotinamide adenine dinucleotide => Acetoacetyl-CoA + H+ + Nicotinamide adenine dinucleotide - reduced in the cytosol. 3-hydroxyacyl-CoA dehydrogenase (acetoacetyl-CoA) (EC 1.1.1.35), encoded by WP_041900342.1.
- Acetyl-CoA + Butanoyl-CoA <=> 3-Oxohexanoyl-CoA + Coenzyme A in the cytosol. Acetyl-CoA C-acyltransferase (butanoyl-CoA) (r) (EC 2.3.1.9), encoded by KDJ94_RS02365.
- 3-Oxohexanoyl-CoA + H+ + Nicotinamide adenine dinucleotide - reduced <=> (S)-3-Hydroxyhexanoyl-CoA + Nicotinamide adenine dinucleotide in the cytosol. 3-hydroxyacyl-CoA dehydrogenase (3-oxohexanoyl-CoA) (EC 1.1.1.35), encoded by KDJ94_RS01805 or WP_041901160.1.
- (S)-3-Hydroxyhexanoyl-CoA <=> H2O + Trans-Hex-2-enoyl-CoA in the cytosol. 3-hydroxyacyl-CoA dehydratase (3-hydroxyhexanoyl-CoA) (EC 4.2.1.74), encoded by WP_023975140.1 or WP_041893664.1 or WP_041897328.1 or WP_041900048.1.
- Flavin adenine dinucleotide oxidized + Hexanoyl-CoA (n-C6:0CoA) <=> Flavin adenine dinucleotide reduced + Trans-Hex-2-enoyl-CoA in the cytosol. Acyl-CoA dehydrogenase (hexanoyl-CoA) (EC 1.3.99.3), encoded by WP_081098912.1.
- (S)-3-Hydroxyhexanoyl-CoA + Nicotinamide adenine dinucleotide => 3-Oxohexanoyl-CoA + H+ + Nicotinamide adenine dinucleotide - reduced in the cytosol. 3-hydroxyacyl-CoA dehydrogenase (3-oxohexanoyl-CoA) (EC 1.1.1.35), encoded by WP_041900342.1.
- Acetyl-CoA + Hexanoyl-CoA (n-C6:0CoA) <=> 3-Oxooctanoyl-CoA + Coenzyme A in the cytosol. Acetyl-CoA C-acyltransferase (hexanoyl-CoA) (r) (EC 2.3.1.9), no gene assigned.
- 3-Oxooctanoyl-CoA + H+ + Nicotinamide adenine dinucleotide - reduced <=> (S)-3-Hydroxyoctanoyl-CoA + Nicotinamide adenine dinucleotide in the cytosol. 3-hydroxyacyl-CoA dehydrogenase (3-oxooctanoyl-CoA) (EC 1.1.1.35), encoded by KDJ94_RS01805 or WP_041901160.1.
- (S)-3-Hydroxyoctanoyl-CoA <=> H2O + Trans-Oct-2-enoyl-CoA in the cytosol. 3-hydroxyacyl-CoA dehydratase (3-hydroxyoctanoyl-CoA) (EC 4.2.1.74), encoded by WP_023975140.1 or WP_041893664.1 or WP_041897328.1 or WP_041900048.1.
- Flavin adenine dinucleotide oxidized + Octanoyl-CoA (n-C8:0CoA) <=> Flavin adenine dinucleotide reduced + Trans-Oct-2-enoyl-CoA in the cytosol. Acyl-CoA dehydrogenase (octanoyl-CoA) (EC 1.3.99.3), encoded by WP_081098912.1.
- (S)-3-Hydroxyoctanoyl-CoA + Nicotinamide adenine dinucleotide => 3-Oxooctanoyl-CoA + H+ + Nicotinamide adenine dinucleotide - reduced in the cytosol. 3-hydroxyacyl-CoA dehydrogenase (3-oxooctanoyl-CoA) (EC 1.1.1.35), encoded by WP_041900342.1.
- Acetyl-CoA + Dodecanoyl-CoA (n-C12:0CoA) <=> 3-Oxotetradecanoyl-CoA + Coenzyme A in the cytosol. Acetyl-CoA C-acyltransferase (dodecanoyl-CoA) (r) (EC 2.3.1.9), no gene assigned.
- 3-Oxotetradecanoyl-CoA + H+ + Nicotinamide adenine dinucleotide - reduced <=> (S)-3-Hydroxytetradecanoyl-CoA + Nicotinamide adenine dinucleotide in the cytosol. 3-hydroxyacyl-CoA dehydrogenase (3-oxotetradecanoyl-CoA) (EC 1.1.1.35), encoded by KDJ94_RS01805 or WP_041901160.1.
- (S)-3-Hydroxytetradecanoyl-CoA <=> H2O + Trans-Tetradec-2-enoyl-CoA in the cytosol. 3-hydroxyacyl-CoA dehydratase (3-hydroxytetradecanoyl-CoA) (EC 4.2.1.74), encoded by WP_023975140.1 or WP_041893664.1 or WP_041897328.1 or WP_041900048.1.
- Flavin adenine dinucleotide oxidized + Tetradecanoyl-CoA (n-C14:0CoA) <=> Flavin adenine dinucleotide reduced + Trans-Tetradec-2-enoyl-CoA in the cytosol. Acyl-CoA dehydrogenase (tetradecanoyl-CoA) (EC 1.3.99.3), encoded by WP_081098912.1.
- Tetradecenoyl-CoA (n-C14:1CoA) <=> Trans-Tetradec-2-enoyl-CoA in the cytosol. 3-cis-2-trans-enoyl-CoA isomerase (EC 5.3.3.8), encoded by WP_023975140.1 or WP_041897328.1 or WP_041900048.1 or WP_041900342.1.
- (S)-3-Hydroxytetradecanoyl-CoA + Nicotinamide adenine dinucleotide => 3-Oxotetradecanoyl-CoA + H+ + Nicotinamide adenine dinucleotide - reduced in the cytosol. 3-hydroxyacyl-CoA dehydrogenase (3-oxotetradecanoyl-CoA) (EC 1.1.1.35), encoded by WP_041900342.1.
- Acetyl-CoA + ATP + Bicarbonate => ADP + H+ + Malonyl-CoA + Phosphate in the cytosol. Acetyl-CoA carboxylase (EC 6.4.1.2), encoded by WP_023973443.1 and WP_041894726.1 and WP_041894729.1 and WP_041894732.1.
- Acyl carrier protein + Malonyl-CoA <=> Coenzyme A + Malonyl-[acyl-carrier protein] in the cytosol. Malonyl-CoA-ACP transacylase (EC 2.3.1.86), encoded by acpP and WP_041894721.1.
- Acetyl-ACP + H+ + Malonyl-[acyl-carrier protein] => Acyl carrier protein + Acetoacetyl-ACP + CO2 in the cytosol. Beta-ketoacyl-ACP synthase (EC 2.3.1.86), encoded by KDJ94_RS21170 or WP_041894724.1 or WP_041899084.1.
- Acyl carrier protein + Acetyl-CoA <=> Acetyl-ACP + Coenzyme A in the cytosol. Acetyl-CoA ACP transacylase (EC 2.3.1.86), encoded by KDJ94_RS21170 or WP_041899084.1 or (acpP and KDJ94_RS05765).
- Acetyl-CoA + H+ + Malonyl-[acyl-carrier protein] => Acetoacetyl-ACP + CO2 + Coenzyme A in the cytosol. Beta-ketoacyl-ACP synthase (2) (EC 2.3.1.180), encoded by KDJ94_RS05765 or KDJ94_RS21170 or WP_041899084.1.
- H+ + Malonyl-[acyl-carrier protein] => Acetyl-ACP + CO2 in the cytosol. Malonyl-ACP decarboxylase (EC 4.1.1.87), encoded by KDJ94_RS21170 or WP_041899084.1.
- Decanoyl-CoA (n-C10:0CoA) + Flavin adenine dinucleotide oxidized <=> Trans-Dec-2-enoyl-CoA + Flavin adenine dinucleotide reduced in the cytosol. Acyl-CoA dehydrogenase (decanoyl-CoA) (EC 1.3.99.3), encoded by WP_081098912.1.
- (S)-3-Hydroxydecanoyl-CoA <=> Trans-Dec-2-enoyl-CoA + H2O in the cytosol. 3-hydroxyacyl-CoA dehydratase (3-hydroxydecanoyl-CoA) (EC 4.2.1.74), encoded by WP_023975140.1 or WP_041893664.1 or WP_041897328.1 or WP_041900048.1.
- Dodecanoyl-CoA (n-C12:0CoA) + Flavin adenine dinucleotide oxidized => Trans-Dodec-2-enoyl-CoA + Flavin adenine dinucleotide reduced in the cytosol. Acyl-CoA dehydrogenase (dodecanoyl-CoA) (EC 1.3.99.3), encoded by WP_081098912.1.
- (S)-3-Hydroxydodecanoyl-CoA <=> Trans-Dodec-2-enoyl-CoA + H2O in the cytosol. 3-hydroxyacyl-CoA dehydratase (3-hydroxydodecanoyl-CoA) (EC 4.2.1.74), encoded by WP_023975140.1 or WP_041893664.1 or WP_041897328.1 or WP_041900048.1.
- Flavin adenine dinucleotide oxidized + Palmitoyl-CoA (n-C16:0CoA) <=> Flavin adenine dinucleotide reduced + Trans-Hexadec-2-enoyl-CoA in the cytosol. Acyl-CoA dehydrogenase (hexadecanoyl-CoA) (EC 1.3.99.3), encoded by WP_081098912.1.
- Hexadecenoyl-CoA (n-C16:1CoA) <=> Trans-Hexadec-2-enoyl-CoA in the cytosol. 3-cis-2-trans-enoyl-CoA isomerase (EC 5.3.3.8), encoded by WP_023975140.1 or WP_041897328.1 or WP_041900048.1 or WP_041900342.1.
- (S)-3-Hydroxyhexadecanoyl-CoA <=> H2O + Trans-Hexadec-2-enoyl-CoA in the cytosol. 3-hydroxyacyl-CoA dehydratase (3-hydroxyhexadecanoyl-CoA) (EC 4.2.1.74), encoded by WP_023975140.1 or WP_041893664.1 or WP_041897328.1 or WP_041900048.1.
- Flavin adenine dinucleotide oxidized + Stearoyl-CoA (n-C18:0CoA) <=> Flavin adenine dinucleotide reduced + Trans-Octadec-2-enoyl-CoA in the cytosol. Acyl-CoA dehydrogenase (octadecanoyl-CoA), encoded by WP_081098912.1.
- Octadecenoyl-CoA (n-C18:1CoA) <=> Trans-Octadec-2-enoyl-CoA in the cytosol. 3-cis-2-trans-enoyl-CoA isomerase (EC 5.3.3.8), encoded by WP_023975140.1 or WP_041897328.1 or WP_041900048.1 or WP_041900342.1.
- (S)-3-Hydroxyoctadecanoyl-CoA <=> H2O + Trans-Octadec-2-enoyl-CoA in the cytosol. 3-hydroxyacyl-CoA dehydratase (3-hydroxyoctadecanoyl-CoA) (EC 4.2.1.134), encoded by WP_023975140.1 or WP_041897328.1 or WP_041900048.1.
- 3-Oxodecanoyl-CoA + H+ + Nicotinamide adenine dinucleotide - reduced <=> (S)-3-Hydroxydecanoyl-CoA + Nicotinamide adenine dinucleotide in the cytosol. 3-hydroxyacyl-CoA dehydrogenase (3-oxodecanoyl-CoA) (EC 1.1.1.35), encoded by KDJ94_RS01805 or WP_041901160.1.
- (S)-3-Hydroxydecanoyl-CoA + Nicotinamide adenine dinucleotide => 3-Oxodecanoyl-CoA + H+ + Nicotinamide adenine dinucleotide - reduced in the cytosol. 3-hydroxyacyl-CoA dehydrogenase (3-oxodecanoyl-CoA) (EC 1.1.1.35), encoded by WP_041900342.1.
- 3-Oxododecanoyl-CoA + H+ + Nicotinamide adenine dinucleotide - reduced <=> (S)-3-Hydroxydodecanoyl-CoA + Nicotinamide adenine dinucleotide in the cytosol. 3-hydroxyacyl-CoA dehydrogenase (3-oxododecanoyl-CoA) (EC 1.1.1.35), encoded by KDJ94_RS01805 or WP_041901160.1.
- (S)-3-Hydroxydodecanoyl-CoA + Nicotinamide adenine dinucleotide => 3-Oxododecanoyl-CoA + H+ + Nicotinamide adenine dinucleotide - reduced in the cytosol. 3-hydroxyacyl-CoA dehydrogenase (3-oxododecanoyl-CoA) (EC 1.1.1.35), encoded by WP_041900342.1.
- 3-Oxohexadecanoyl-CoA + H+ + Nicotinamide adenine dinucleotide - reduced <=> (S)-3-Hydroxyhexadecanoyl-CoA + Nicotinamide adenine dinucleotide in the cytosol. 3-hydroxyacyl-CoA dehydrogenase (3-oxohexadecanoyl-CoA) (EC 1.1.1.35), encoded by KDJ94_RS01805 or WP_041901160.1.
- (S)-3-Hydroxyhexadecanoyl-CoA + Nicotinamide adenine dinucleotide => 3-Oxohexadecanoyl-CoA + H+ + Nicotinamide adenine dinucleotide - reduced in the cytosol. 3-hydroxyacyl-CoA dehydrogenase (3-oxohexadecanoyl-CoA) (EC 1.1.1.35), encoded by WP_041900342.1.
- 3-Oxooctadecanoyl-CoA + H+ + Nicotinamide adenine dinucleotide - reduced <=> (S)-3-Hydroxyoctadecanoyl-CoA + Nicotinamide adenine dinucleotide in the cytosol. 3-hydroxyacyl-CoA dehydrogenase (3-oxooctadecanoyl-CoA), peroxisomal (EC 1.1.1.35), encoded by KDJ94_RS01805 or WP_041901160.1.
- (S)-3-Hydroxyoctadecanoyl-CoA + Nicotinamide adenine dinucleotide => 3-Oxooctadecanoyl-CoA + H+ + Nicotinamide adenine dinucleotide - reduced in the cytosol. 3-hydroxyacyl-CoA dehydrogenase (3-oxooctadecanoyl-CoA) (EC 1.1.1.35), encoded by WP_041900342.1.

Genes: KDJ94_RS02365, WP_023973443.1, WP_041894726.1, WP_041894729.1, WP_041894732.1, WP_081098912.1, KDJ94_RS21170, WP_041899084.1, acpP, KDJ94_RS05765, WP_023975140.1, WP_041897328.1, WP_041900048.1, WP_041900342.1, WP_041893664.1, KDJ94_RS01805, WP_041901160.1, WP_041894724.1, WP_041894721.1